De Novo Triacylglycerol Biosynthesis TG(8:0/12:0/22:0) (SMP0139497)

Organism: Mus musculus
Category: Metabolite Pathway / Metabolic

Description:
A triglyceride (TG, triacylglycerol, TAG, or triacylglyceride) is an ester derived from glycerol and three fatty acids. Triglycerides are the main constituents of body fat in humans and other animals, as well as vegetable fat. They are also present in the blood to enable the bidirectional transference of adipose fat and blood glucose from the liver, and are a major component of human skin oils. (Wikipedia) De novo biosynthesis of triglycerides is also known as the phosphatidic acid pathway, and it is mainly associated with the liver and adipose tissue. All membrane-localized enzymes are coloured dark green in the image. First, dihydroxyacetone phosphate (or glycerone phosphate) from glycolysis is used by the cytosolic enzyme glycerol-3-phosphate dehydrogenase [NAD(+)] to synthesize sn-glycerol 3-phosphate. Second, the mitochondrial outer membrane enzyme glycerol-3-phosphate acyltransferase esterifies an acyl-group to the sn-1 position of sn-glycerol 3-phosphate to form 1-acyl-sn-glycerol 3-phosphate (lysophosphatidic acid or LPA). The next three steps are localized to the endoplasmic reticulum membrane. The enzyme 1-acyl-sn-glycerol-3-phosphate acyltransferase converts LPA into phosphatidic acid (1,2-diacyl-sn-glycerol 3-phosphate) by esterifying an acyl-group to the sn-2 position of the glycerol backbone. Next, magnesium-dependent phosphatidate phosphatase catalyzes the conversion of phosphatidic acid into diacylglycerol. Last, the enzyme diacylglycerol O-acyltransferase synthesizes triacylglycerol from diacylglycerol and a fatty acyl-CoA.

Reactions among these elements:
1. Dihydroxyacetone phosphate + NADH => Glycerol 3-phosphate + NAD; catalysed by Glycerol-3-phosphate dehydrogenase [NAD(+)], cytoplasmic (Gpd1)
2. Octanoyl-CoA + Glycerol 3-phosphate => Coenzyme A + LysoPA(8:0/0:0); catalysed by Glycerol-3-phosphate acyltransferase (Gpam)
3. LysoPA(8:0/0:0) + Lauroyl-CoA => Coenzyme A + PA(8:0/12:0); catalysed by 1-Acyl-sn-glycerol-3-phosphate acyltransferase (Agpat2)
4. PA(8:0/12:0) + Water => DG(8:0/12:0/0:0) + Phosphate; catalysed by Phosphatidate phosphatase (Lpin1)
5. DG(8:0/12:0/0:0) + Docosanoyl-CoA => TG(8:0/12:0/22:0) + Coenzyme A; catalysed by Diacylglycerol O-acyltransferase

Proteins:
Glycerol-3-phosphate dehydrogenase [NAD(+)], cytoplasmic (Gpd1, P13707); Glycerol-3-phosphate dehydrogenase [NAD(+)], cytoplasmic (Gpd1, Q5DTS5); Glycerol-3-phosphate acyltransferase; 1-acyl-sn-glycerol-3-phosphate acyltransferase

Genes in the diagram:
Gpam, Agpat1, Lpin1, Dgat1

Metabolites:
Coenzyme A; DG(8:0/12:0/0:0); Dihydroxyacetone phosphate; Docosanoyl-CoA; Glycerol 3-phosphate; Hydrogen Ion; Lauroyl-CoA; LysoPA(8:0/0:0); NAD; NADH; Octanoyl-CoA; PA(8:0/12:0); Phosphate; TG(8:0/12:0/22:0); Water

References:
PMID 3027100, PMID 3755721, PMID 3015943, PMID 1721057, PMID 16682971, PMID 16141072, PMID 9299423, PMID 14656967, PMID 15367102, PMID 11792863, PMID 11138012, PMID 9789033